One subsystem of bin18_SPAdes_re-assembly_contigs.fa_assembly.RAST.mdl (vicru93/Community-scale-metabolic-modelling-in-AD), a genome-scale metabolic model of an organism or community that the file does not name: 17 reactions and 24 genes.
The model file names no subsystems; reactions are grouped by the subsystem or pathway that their identifiers have in BiGG, VMH, KEGG or MetaCyc, so a group may be only a fragment of its pathway.

1. N2-Acetyl-L-ornithine:2-oxoglutarate aminotransferase, EC 2.6.1.11
   2-Oxoglutarate + N-Acetylornithine <-> L-Glutamate + 2-Acetamido-5-oxopentanoate  (cytosol)
   Genes: bin18_SPAdes_re-assembly_contigs.fa_assembly.RAST.CDS.90 and bin18_SPAdes_re-assembly_contigs.fa_assembly.RAST.CDS.90_mRNA
   Rhea 18052; KEGG R02283; MetaNetX MNXR95388

2. ATP:L-glutamate 5-phosphotransferase, EC 2.7.2.11
   ATP + L-Glutamate -> ADP + L-Glutamyl 5-phosphate  (cytosol)
   Genes: bin18_SPAdes_re-assembly_contigs.fa_assembly.RAST.CDS.842
   Rhea 14878, 14880; KEGG R00239; MetaNetX MNXR100277

3. L-glutamate-5-semialdehyde:NADP+ 5-oxidoreductase (phosphorylating), EC 1.2.1.41
   NADPH + H+ + L-Glutamyl 5-phosphate -> NADP + Phosphate + L-Glutamate5-semialdehyde  (cytosol)
   Genes: bin18_SPAdes_re-assembly_contigs.fa_assembly.RAST.CDS.841_mRNA and bin18_SPAdes_re-assembly_contigs.fa_assembly.RAST.CDS.2225_mRNA and bin18_SPAdes_re-assembly_contigs.fa_assembly.RAST.CDS.841 and bin18_SPAdes_re-assembly_contigs.fa_assembly.RAST.CDS.2225
   Rhea 19543, 19544; KEGG R03313; MetaNetX MNXR99896

4. L-glutamate 5-semialdehyde dehydratase (spontaneous)
   L-Glutamate5-semialdehyde -> H2O + H+ + 1-Pyrroline-5-carboxylate  (cytosol)
   Rhea 28237; KEGG R03314; MetaNetX MNXR99897, MNXR139188

5. L-Proline:NADP+ 5-oxidoreductase, EC 1.5.1.2
   NADP + L-Proline <-> NADPH + 2 H+ + 1-Pyrroline-5-carboxylate  (cytosol)
   Genes: bin18_SPAdes_re-assembly_contigs.fa_assembly.RAST.CDS.759_mRNA and bin18_SPAdes_re-assembly_contigs.fa_assembly.RAST.CDS.759
   Rhea 14107, 14111; KEGG R01251; MetaNetX MNXR102302, MNXR139030

6. L-Proline:NAD+ 5-oxidoreductase, EC 1.5.1.2
   NAD + L-Proline <-> NADH + 2 H+ + 1-Pyrroline-5-carboxylate  (cytosol)
   Genes: bin18_SPAdes_re-assembly_contigs.fa_assembly.RAST.CDS.759_mRNA and bin18_SPAdes_re-assembly_contigs.fa_assembly.RAST.CDS.759
   Rhea 14108; KEGG R01248; MetaNetX MNXR139029, MNXR102303

7. Acetyl-CoA:L-glutamate N-acetyltransferase, EC 2.3.1.1
   Acetyl-CoA + L-Glutamate -> CoA + H+ + N-Acetyl-L-glutamate  (cytosol)
   Genes: bin18_SPAdes_re-assembly_contigs.fa_assembly.RAST.CDS.536
   Rhea 24295; KEGG R00259; MetaNetX MNXR95259

8. N2-Acetyl-L-ornithine:L-glutamate N-acetyltransferase, EC 2.3.1.35
   L-Glutamate + N-Acetylornithine <-> Ornithine + N-Acetyl-L-glutamate  (cytosol)
   Genes: bin18_SPAdes_re-assembly_contigs.fa_assembly.RAST.CDS.536
   Rhea 15352, 15350; KEGG R02282; MetaNetX MNXR102221

9. N2-Acetyl-L-ornithine amidohydrolase, EC 3.5.1.14, 3.5.1.16
   H2O + N-Acetylornithine <-> Acetate + Ornithine  (cytosol)
   Genes: bin18_SPAdes_re-assembly_contigs.fa_assembly.RAST.CDS.1325_mRNA and bin18_SPAdes_re-assembly_contigs.fa_assembly.RAST.CDS.1325
   Rhea 15944; KEGG R00669; MetaNetX MNXR95377

10. N-acetyl-L-citrulline amidohydrolase, EC 3.5.1.16
   H2O + N-Acetyl-L-citrulline <-> Acetate + Citrulline  (cytosol)
   Genes: bin18_SPAdes_re-assembly_contigs.fa_assembly.RAST.CDS.1325_mRNA and bin18_SPAdes_re-assembly_contigs.fa_assembly.RAST.CDS.1325
   KEGG R09107; MetaNetX MNXR112547

11. Carbamoyl-phosphate:L-ornithine carbamoyltransferase, EC 2.1.3.3
   Ornithine + Carbamoylphosphate -> Phosphate + H+ + Citrulline  (cytosol)
   Genes: bin18_SPAdes_re-assembly_contigs.fa_assembly.RAST.CDS.1471 and bin18_SPAdes_re-assembly_contigs.fa_assembly.RAST.CDS.1471_mRNA
   Rhea 19516; KEGG R01398; MetaNetX MNXR141874, MNXR102137

12. L-ornithine carboxy-lyase (putrescine-forming), EC 4.1.1.17
   Ornithine + H+ -> CO2 + Putrescine  (cytosol)
   Rhea 22965, 22967; KEGG R00670; MetaNetX MNXR102209

13. carboxyspermidine:NADP+ oxidoreductase, EC 1.5.1.43, 1.5.1.-
   NADPH + H+ + Putrescine + L-Aspartate4-semialdehyde <-> H2O + NADP + (2S)-2-amino-5-[(3-aminopropyl)amino]pentanoate  (cytosol)
   Genes: bin18_SPAdes_re-assembly_contigs.fa_assembly.RAST.CDS.1804_mRNA and bin18_SPAdes_re-assembly_contigs.fa_assembly.RAST.CDS.1804
   Rhea 34113, 34114; KEGG R09079; MetaNetX MNXR96936

14. ATP:N-acetyl-L-glutamate 5-phosphotransferase, EC 2.7.2.8
   ATP + N-Acetyl-L-glutamate <-> ADP + n-acetylglutamyl-phosphate  (cytosol)
   Genes: bin18_SPAdes_re-assembly_contigs.fa_assembly.RAST.CDS.91 and bin18_SPAdes_re-assembly_contigs.fa_assembly.RAST.CDS.91_mRNA
   Rhea 14632; KEGG R02649; MetaNetX MNXR95256

15. N-acetyl-L-glutamate-5-semialdehyde:NADP+ 5-oxidoreductase (phosphrylating), EC 1.2.1.38
   NADPH + H+ + n-acetylglutamyl-phosphate -> NADP + Phosphate + 2-Acetamido-5-oxopentanoate  (cytosol)
   Genes: bin18_SPAdes_re-assembly_contigs.fa_assembly.RAST.CDS.66 and bin18_SPAdes_re-assembly_contigs.fa_assembly.RAST.CDS.66_mRNA
   Rhea 21591; KEGG R03443; MetaNetX MNXR95530

16. L-arginine carboxy-lyase (agmatine-forming), EC 4.1.1.19
   L-Arginine + H+ -> CO2 + Agmatine  (cytosol)
   Genes: bin18_SPAdes_re-assembly_contigs.fa_assembly.RAST.CDS.1803 and bin18_SPAdes_re-assembly_contigs.fa_assembly.RAST.CDS.1802_mRNA and bin18_SPAdes_re-assembly_contigs.fa_assembly.RAST.CDS.1803_mRNA and bin18_SPAdes_re-assembly_contigs.fa_assembly.RAST.CDS.1802
   Rhea 17644; KEGG R00566; MetaNetX MNXR95940

17. rxn05129
   Phosphocreatine -> Phosphate + Creatinine  (cytosol)
   KEGG R07420; MetaNetX MNXR111061

Subsystem: Arginine and proline metabolism